Purine metabolism in Pseudomonas luteola
Subsystem of 47886.11 (emmamglass/ProbioticsAndWomensHealth), a genome-scale metabolic model of Pseudomonas luteola. It holds 87 reactions and 137 genes.
The model file names no subsystems; reactions are grouped by the subsystem or pathway that their identifiers have in BiGG, VMH, KEGG or MetaCyc, so a group may be only a fragment of its pathway.
The model names genes by KEGG entries, such as plul:FOB45_08410. These are probably homologs, not this organism's own genes.

- GDP + Phosphoenolpyruvate + H+ ⇌ Pyruvate + GTP in the cytosol. GTP:pyruvate 2-O-phosphotransferase (EC 2.7.1.40), encoded by plul:FOB45_08410 or plul:FOB45_10660.
- dGDP + Phosphoenolpyruvate + H+ ⇌ dGTP + Pyruvate in the cytosol. dATP:pyruvate O2-phosphotransferase (EC 2.7.1.40), encoded by plul:FOB45_08410 or plul:FOB45_10660.
- dADP + Phosphoenolpyruvate + H+ ⇌ dATP + Pyruvate in the cytosol. dATP:pyruvate 2-O-phosphotransferase (EC 2.7.1.40), encoded by plul:FOB45_08410 or plul:FOB45_10660.
- ATP + dADP ⇌ ADP + dATP in the cytosol. Dadp Phosphotransferase (EC 2.7.4.6), encoded by plul:FOB45_20360.
- H2O + dGTP → PPi + 2 H+ + dGMP in the cytosol. 2'-Deoxyguanosine 5'-triphosphate diphosphohydrolase (EC 3.6.1.-, 3.6.1.19), encoded by plul:FOB45_09920 or plul:FOB45_13480 or gct:GC56T3_0826 or noh:G5V57_13955.
- dGMP + H2O → Deoxyguanosine + Phosphate in the cytosol. 2'-Deoxyguanosine 5'-monophosphate phosphohydrolase (EC 3.1.3.5), encoded by gpb:HDN1F_31930 or plul:FOB45_22295 or ome:OLMES_4929 or bana:BARAN1_0251 or hvn:EI420_13945 or plul:FOB45_25810 or bln:Blon_2163 or gee:GM3708_2048 or vim:GWK91_15975 or plul:FOB45_19960.
- H2O + dGTP ⇌ Triphosphate + Deoxyguanosine + H+ in the cytosol. dGTP triphosphohydrolase (EC 3.1.5.1), encoded by plul:FOB45_11670.
- ATP + H+ + dGMP ⇌ ADP + dGDP in the cytosol. Dgmp Phosphotransferase (EC 2.7.4.12, 2.7.4.8), encoded by plul:FOB45_24750.
- GDP + trdrd ⇌ H2O + dGDP + trdox in the cytosol. 2'-Deoxyguanosine 5'-diphosphate:oxidized-thioredoxin (EC 1.17.4.1), encoded by plul:FOB45_13655 or plul:FOB45_13660.
- ATP + dGDP ⇌ ADP + dGTP in the cytosol. Dgdp Phosphotransferase (EC 2.7.4.6), encoded by plul:FOB45_20360.
- ADP + trdrd ⇌ H2O + dADP + trdox in the cytosol. 2'-Deoxyadenosine 5'-diphosphate:oxidized-thioredoxin (EC 1.17.4.1), encoded by plul:FOB45_13655 or plul:FOB45_13660.
- ATP + H+ + dAMP ⇌ ADP + dADP in the cytosol. Atp:Damp Phosphotransferase (EC 2.7.4.11, 2.7.4.3), encoded by plul:FOB45_18935.
- ATP → cAMP + PPi + H+ in the cytosol. Adenylate Cyclase, Nucleus (EC 4.6.1.1), encoded by puv:PUV_17270 or rhl:LPU83_pLPU83d0820 or pser:ABRG53_0221 or mpc:Mar181_2596 or lfs:HFV01_24045 or lbo:LBWT_16550 or oxy:HCG48_15465 or emx:FKV68_21460 or oac:Oscil6304_5106 or oni:Osc7112_5109 or star:G3545_23690 or buq:AC233_20065 or niy:FQ775_12095 or plul:FOB45_16780 or laj:A0128_16935 or sulr:B649_05835 or oxy:HCG48_24790 or mamo:A6B35_04370 or pser:ABRG53_f005 or meso:BSQ44_06400 or bof:FQV39_14725 or bof:FQV39_14950 or mic:Mic7113_3581 or arp:NIES39_E02730 or aba:Acid345_2395 or oni:Osc7112_5017 or oni:Osc7112_6240 or mmes:MMSR116_21660 or rga:RGR602_CH00817 or plul:FOB45_24350 or ter:Tery_3412 or lep:Lepto7376_4199 or rpon:G3256_12385.
- H2O + cAMP → AMP + H+ in the cytosol. Adenosine 3',5'-Phosphate 5'-Nucleotidohydrolase, Nucleus (EC 3.1.4.17, 3.1.4.53), encoded by plul:FOB45_21580 or nga:Ngar_c25140 or nic:DSQ20_08145 or rfs:C1I64_15250 or ccoh:SAMEA4530647_0482.
- GTP → cGMP + PPi + H+ in the cytosol. Guanylate Cyclase, Nucleus (EC 4.6.1.1, 4.6.1.2), encoded by puv:PUV_17270 or rhl:LPU83_pLPU83d0820 or pser:ABRG53_0221 or mpc:Mar181_2596 or lfs:HFV01_24045 or lbo:LBWT_16550 or oxy:HCG48_15465 or emx:FKV68_21460 or oac:Oscil6304_5106 or oni:Osc7112_5109 or star:G3545_23690 or buq:AC233_20065 or niy:FQ775_12095 or plul:FOB45_16780 or laj:A0128_16935 or sulr:B649_05835 or oxy:HCG48_24790 or mamo:A6B35_04370 or pser:ABRG53_f005 or meso:BSQ44_06400 or bof:FQV39_14725 or bof:FQV39_14950 or mic:Mic7113_3581 or arp:NIES39_E02730 or aba:Acid345_2395 or oni:Osc7112_5017 or oni:Osc7112_6240 or mmes:MMSR116_21660 or rga:RGR602_CH00817 or plul:FOB45_24350 or ter:Tery_3412 or lep:Lepto7376_4199 or rpon:G3256_12385.
- dAMP + H2O → Deoxyadenosine + Phosphate in the cytosol. 2'-Deoxyadenosine 5'-monophosphate phosphohydrolase (EC 3.1.3.5), encoded by gpb:HDN1F_31930 or plul:FOB45_22295 or ome:OLMES_4929 or bana:BARAN1_0251 or hvn:EI420_13945 or plul:FOB45_25810 or bln:Blon_2163 or gee:GM3708_2048 or vim:GWK91_15975 or plul:FOB45_19960.
- H2O + H+ + Deoxyadenosine ⇌ NH3 + Deoxyinosine in the cytosol. Deoxyadenosine Aminohydrolase (EC 3.5.4.4), encoded by strr:EKD16_03095.
- H2O + ATP → PPi + AMP + 2 H+ in the cytosol. ATP Pyrophosphatase (EC 3.6.1.8), encoded by nah:F5544_28270 or plul:FOB45_19710.
- H2O + AMP → Adenosine + Phosphate in the cytosol. 5'-Nucleotidase (EC 3.1.3.5), encoded by plul:FOB45_22295 or ome:OLMES_4929 or bana:BARAN1_0251 or hvn:EI420_13945 or plul:FOB45_25810 or bln:Blon_2163 or gee:GM3708_2048 or vim:GWK91_15975 or plul:FOB45_19960.
- Phosphate + Adenosine ⇌ Adenine + Ribose 1-phosphate in the cytosol. Purine Nucleoside Phosphorylase (EC 2.4.2.1), encoded by apv:Apar_0977 or plul:FOB45_13020.
- Adenine + H2O + H+ ⇌ NH3 + HYXN in the cytosol. Adenine aminohydrolase (EC 3.5.4.2), encoded by plul:FOB45_09435 or bcn:Bcen_0541.
- HYXN + H2O + NAD ⇌ NADH + H+ + XAN in the cytosol. Hypoxanthine:Nad+ Oxidoreductase (EC 1.17.1.4), encoded by plul:FOB45_10920 or plul:FOB45_10930 or bce:BC3165 or plul:FOB45_10925.
- XAN + H2O + NAD ⇌ Urate + NADH + H+ in the cytosol. Xanthine Dehydrogenase (EC 1.1.1.204, 1.17.1.4), encoded by plul:FOB45_10920 or plul:FOB45_10930 or bce:BC3165 or plul:FOB45_10925.
- NADH + O2 + H+ + Urate → 5-Hydroxyisourate + H2O + NAD in the cytosol. Urate,Nadh:Oxygen Oxidoreductase (5-Hydroxyisourate Forming) (EC 1.14.13.113), encoded by kgy:EHF36_08190 or plul:FOB45_03415 or por:APT59_07870.
- XAN + Ribose 1-phosphate → Phosphate + Xanthosine in the cytosol. Xanthosine:Orthophosphate Ribosyltransferase (EC 2.4.2.-, 2.4.2.1), encoded by apv:Apar_0977 or plul:FOB45_13020.
- H2O + Xanthosine ⇌ D-Ribose + XAN in the cytosol. RXN0-363 (EC 3.2.2.1, 3.2.2.8), encoded by csa:Csal_1840.
- PRPP + XAN → PPi + H+ + XMP in the cytosol. Xmp:Pyrophosphate Phosphoribosyltransferase (EC 2.4.2.22, 2.4.2.8), encoded by plul:FOB45_08965 or paeu:BN889_05176 or plul:FOB45_24665.
- IMP + H2O + NAD ⇌ XMP + NADH + H+ in the cytosol. IMP dehydrogenase (EC 1.1.1.205), encoded by plul:FOB45_20215 or sta:STHERM_c10010 or pyc:TQ32_00875.
- H2O + XMP → Xanthosine + Phosphate in the cytosol. Xanthosine 5'-Phosphate Phosphohydrolase (EC 3.1.3.5), encoded by plul:FOB45_22295 or ome:OLMES_4929 or bana:BARAN1_0251 or hvn:EI420_13945 or plul:FOB45_25810 or bln:Blon_2163 or gee:GM3708_2048 or vim:GWK91_15975 or plul:FOB45_19960.
- ATP + NH3 + XMP → PPi + AMP + 3 H+ + GMP in the cytosol. Gmp Synthetase (EC 6.3.4.1, 6.3.5.2), encoded by plul:FOB45_20210.
- GMP + H2O ⇌ Guanosine + Phosphate in the cytosol. 5'-AMP nucleotidase (EC 3.1.3.5), encoded by plul:FOB45_22295 or ome:OLMES_4929 or bana:BARAN1_0251 or hvn:EI420_13945 or plul:FOB45_25810 or bln:Blon_2163 or gee:GM3708_2048 or vim:GWK91_15975 or plul:FOB45_19960.
- H2O + Guanosine ⇌ Guanine + beta-D-Ribofuranose in the cytosol. Guanosine ribohydrolase (EC 3.2.2.1), encoded by csa:Csal_1840.
- deoxyribose-1-phosphate + Guanine → Phosphate + Deoxyguanosine in the cytosol. Deoxyguanosine:orthophosphate ribosyltransferase (EC 2.4.2.1, 2.4.2.4), encoded by apv:Apar_0977.
- Guanine + Ribose 1-phosphate → Phosphate + Guanosine in the cytosol. Purine Nucleoside Phosphorylase (EC 2.4.2.1, 2.4.2.15), encoded by apv:Apar_0977 or plul:FOB45_13020.
- PRPP + Guanine → PPi + H+ + GMP in the cytosol. Diphosphate 5-Phospho-Alpha-D-Ribosyltransferase (EC 2.4.2.22, 2.4.2.7, 2.4.2.8), encoded by plul:FOB45_08965 or paeu:BN889_05176 or plul:FOB45_24665 or syf:Synpcc7942_2454.
- ATP + H+ + GMP ⇌ ADP + GDP in the cytosol. Guanylate Kinase (EC 2.7.4.8), encoded by plul:FOB45_24750.
- H2O + H+ + Guanine → NH3 + XAN in the cytosol. Guanine Deaminase (EC 3.5.4.3), encoded by plul:FOB45_14675.
- H2O + Inosine ⇌ HYXN + beta-D-Ribofuranose in the cytosol. Inosinase (EC 3.2.2.1, 3.2.2.2), encoded by csa:Csal_1840.
- HYXN + Ribose 1-phosphate → Phosphate + Inosine in the cytosol. Inosine:Phosphate Alpha-D-Ribosyltransferase (EC 2.4.2.1, 2.4.2.15), encoded by apv:Apar_0977 or plul:FOB45_13020.
- H2O + IMP ⇌ Inosine + Phosphate in the cytosol. 5'-AMP nucleotidase (EC 3.1.3.5, 3.1.3.99), encoded by plul:FOB45_22295 or ome:OLMES_4929 or bana:BARAN1_0251 or hvn:EI420_13945 or plul:FOB45_25810 or bln:Blon_2163 or gee:GM3708_2048 or vim:GWK91_15975 or plul:FOB45_19960.
- H2O + H+ + Adenosine ⇌ NH3 + Inosine in the cytosol. Adenosine Deaminase (EC 3.5.4.4), encoded by strr:EKD16_03095.
- HYXN + deoxyribose-1-phosphate → Deoxyinosine + Phosphate in the cytosol. Deoxyinosine:orthophosphate ribosyltransferase (EC 2.4.2.1, 2.4.2.4), encoded by apv:Apar_0977.
- PRPP + HYXN → PPi + H+ + IMP in the cytosol. Hypoxanthine Phosphoribosyltransferase (EC 2.4.2.8), encoded by plul:FOB45_08965 or paeu:BN889_05176.
- GTP + L-Aspartate + IMP → Phosphate + GDP + 2 H+ + Adenylosuccinate in the cytosol. ADENYLOSUCCINATE-SYNTHASE-RXN (EC 6.3.4.4), encoded by plul:FOB45_22355.
- Adenylosuccinate ⇌ AMP + Fumarate in the cytosol. 6-N-(1,2-dicarboxyethyl)AMP AMP-lyase (EC 4.3.2.2), encoded by plul:FOB45_12520 or splu:LK06_002835 or psts:E05_36400.
- SAICAR ⇌ AICAR + Fumarate in the cytosol. 6-N-(1,2-Dicarboxyethyl)Amp Amp-Lyase (EC 4.3.2.2), encoded by plul:FOB45_12520 or splu:LK06_002835 or psts:E05_36400.
- 10-Formyltetrahydrofolate + AICAR ⇌ FAICAR + Tetrahydrofolate in the cytosol. 10-Formyltetrahydrofolate:5'-phosphoribosyl-5-amino-4- (EC 2.1.2.3), encoded by plul:FOB45_09815.
- 10-Formyltetrahydrofolate + GAR ⇌ H+ + Tetrahydrofolate + N-Formyl-GAR in the cytosol. Phosphoribosylglycinamide Formyltransferase (EC 2.1.2.2), encoded by plul:FOB45_10940 or plul:FOB45_19085.
- H2O + ATP + L-Glutamine + N-Formyl-GAR → ADP + Phosphate + L-Glutamate + H+ + 5'-Phosphoribosylformylglycinamidine in the cytosol. Phosphoribosylformylglycinamidine Synthase (EC 6.3.5.3), encoded by hco:LOKO_01542 or plul:FOB45_19115.
- 5'-Phosphoribosylformylglycinamidine + ATP ⇌ AIR + ADP + Phosphate + H+ in the cytosol. Phosphoribosylformylglycinamidine Cyclo-Ligase (EC 6.3.3.1), encoded by plul:FOB45_10945.
- ATP + H2CO3 + AIR → 5-phosphoribosyl-5-carboxyaminoimidazole + ADP + Phosphate + 2 H+ in the cytosol. 5-Amino-1-(5-Phospho-D-Ribosyl)Imidazole:Carbon-Dioxide Ligase (Adp-Forming) (EC 6.3.4.18), encoded by plul:FOB45_25520.
- FAICAR → H2O + IMP in the cytosol. IMP 1,2-hydrolase (decyclizing) (EC 2.1.2.3, 3.5.4.10), encoded by plul:FOB45_09815.
- H2O + Adenosine ⇌ Adenine + beta-D-Ribofuranose in the cytosol. N-Ribosyladenine Ribohydrolase (EC 3.2.2.1, 3.2.2.7), encoded by csa:Csal_1840.
- Adenine + deoxyribose-1-phosphate → Phosphate + Deoxyadenosine in the cytosol. Deoxyadenosine:orthophosphate ribosyltransferase (EC 2.4.2.1), encoded by apv:Apar_0977.
- H2O + AMP ⇌ alpha-D-Ribose 5-phosphate + Adenine in the cytosol. Amp Phosphoribohydrolase (EC 3.2.2.4), encoded by plul:FOB45_21375.
- PRPP + Adenine → PPi + AMP + H+ in the cytosol. ADENPRIBOSYLTRAN-RXN (EC 2.4.2.7, 2.4.2.8), encoded by plul:FOB45_08965 or paeu:BN889_05176 or syf:Synpcc7942_2454.
- H2O + ATP + L-Glutamine + XMP → PPi + AMP + L-Glutamate + 3 H+ + GMP in the cytosol. GMP synthase (EC 6.3.5.2), encoded by plul:FOB45_20210.
- APS + PPi → ATP + Sulfate in the cytosol. Sulfate Adenylyltransferase (EC 2.7.7.4), encoded by plul:FOB45_20485 or maqu:Maq22A_c18930 or nio:NITINOP_1277 or cdq:BOQ54_18705 or pstg:E8M01_12780 or rpe:RPE_1761 or bacq:DOE78_18915 or alus:STSP2_00020 or plul:FOB45_20480 or acry:AC20117_02190 or goh:B932_1238.
- H2O + L-Glutamine + PRPP → 5-Phosphoribosylamine + PPi + L-Glutamate + H+ in the cytosol. Glutamine Ribosylpyrophosphate 5-Phosphate Amidotransferase (EC 2.4.2.14), encoded by plul:FOB45_12330.
- ATP + Glycine + 5-Phosphoribosylamine → ADP + Phosphate + H+ + GAR in the cytosol. Phosphoribosylglycinamide Synthetase (EC 6.3.4.13), encoded by plul:FOB45_09810.
- Ureidoglycolate ⇌ Urea + Glyoxalate in the cytosol. Ureidoglycolase (EC 4.3.2.3), encoded by plul:FOB45_19490.
- ADPribose + H2O → AMP + 2 H+ + ribose-5-phosphate in the cytosol. Adp-Ribose Pyrophosphatase (EC 3.6.1.-, 3.6.1.13, 3.6.1.21), encoded by plul:FOB45_21590 or rle:RL1593 or ret:RHE_CH01485 or plul:FOB45_25815 or tts:Ththe16_0527.
- XTP + H2O → PPi + 2 H+ + XMP in the cytosol. XTP pyrophosphohydrolase (EC 3.6.1.-, 3.6.1.19, 3.6.1.66), encoded by plul:FOB45_09920 or plul:FOB45_13480 or gct:GC56T3_0826 or noh:G5V57_13955.
- H2O + GTP → PPi + 2 H+ + GMP in the cytosol. GTP diphosphohydrolase (diphosphate-forming) (EC 3.6.1.19, 3.6.1.8), encoded by plul:FOB45_09920 or plul:FOB45_13480 or gct:GC56T3_0826 or plul:FOB45_19710 or noh:G5V57_13955.
- ATP + APS ⇌ ADP + 3-phosphoadenylylsulfate + H+ in the cytosol. Adenylylsulfate Kinase (EC 2.7.1.25), encoded by nio:NITINOP_1277 or cdq:BOQ54_18705 or pstg:E8M01_12780 or rpe:RPE_1761 or alus:STSP2_00020 or plul:FOB45_20480 or plul:FOB45_23800 or goh:B932_1238.
- H2O + ATP → ADP + Phosphate + H+ in the cytosol. 3.6.4.9-RXN (EC 3.6.1.15, 3.6.1.3, 3.6.1.5), encoded by tvu:AB849_010950 or gms:SOIL9_02260 or mtw:CQW49_04960 or plul:FOB45_09385 or scu:SCE1572_46935 or plul:FOB45_19710 or chd:Calhy_0476 or bbe:BBR47_03740 or gps:C427_1952.
- ATP + APS → Sulfate + H+ + AppppA in the cytosol. APS:ATP adenylyltransferase (EC 2.7.7.53), encoded by mett:CIT01_01870 or thm:CL1_0673.
- AppppA + H2O ⇌ 2 ADP in the cytosol. Bis(5'-Nucleosyl)-Tetraphosphatase (Symmetrical) (EC 3.6.1.41), encoded by bha:BH2845 or plul:FOB45_07135.
- ATP + ADP → Phosphate + H+ + AppppA in the cytosol. ADP:ATP adenylyltransferase (EC 2.7.7.53), encoded by mett:CIT01_01870 or thm:CL1_0673.
- ATP + AMP + H+ ⇌ 2 ADP in the cytosol. Adenylokinase (EC 2.7.4.3), encoded by plul:FOB45_18935.
- ADP + 2 H+ + Carbamoylphosphate → ATP + CO2 + NH3 in the cytosol. ATP:carbamate phosphotransferase (EC 2.7.2.2), encoded by plul:FOB45_07610.
- 2',3'-Cyclic GMP + H2O ⇌ Gp + H+ in the cytosol. 2',3'-Cyclic GMP 3'-nucleotidohydrolase (EC 3.1.4.16), encoded by gee:GM3708_2048 or vim:GWK91_15975.
- H2O + Gp → Phosphate + Guanosine in the cytosol. 3'-nucleotidase (GMP) (EC 3.1.3.6), encoded by gee:GM3708_2048 or vim:GWK91_15975.
- 2',3'-Cyclic AMP + H2O ⇌ 3'-AMP + H+ in the cytosol. 2',3'-Cyclic AMP 3'-nucleotidohydrolase (EC 3.1.4.16), encoded by gee:GM3708_2048 or vim:GWK91_15975.
- H2O + 3'-AMP → Phosphate + Adenosine in the cytosol. 3'-Adenosine monophosphate phosphohydrolase (EC 3.1.3.6), encoded by gee:GM3708_2048 or vim:GWK91_15975.
- 5'-Phosphoribosyl-4-carboxy-5-aminoimidazole → H+ + 5-phosphoribosyl-5-carboxyaminoimidazole in the cytosol. 5-carboxyamino-1-(5-phospho-D-ribosyl)imidazole carboxymutase (EC 5.4.99.18), encoded by plul:FOB45_25515.
- IDP + ATP ⇌ ADP + ITP in the cytosol. ATP:IDP phosphotransferase (EC 2.7.4.6), encoded by plul:FOB45_20360.
- ITP + H2O → PPi + 2 H+ + IMP in the cytosol. Inosine 5'-triphosphate pyrophosphohydrolase (EC 3.6.1.-, 3.6.1.19, 3.6.1.8), encoded by plul:FOB45_09920 or plul:FOB45_13480 or gct:GC56T3_0826 or plul:FOB45_19710 or noh:G5V57_13955.
- →. ATP:ADP phosphatransferase, encoded by plul:FOB45_20360. Closed in the default model.
- ATP + GDP ⇌ ADP + GTP in the cytosol. Gdp Phosphotransferase (EC 2.7.4.6), encoded by plul:FOB45_20360.
- dIDP + ATP ⇌ dITP + ADP in the cytosol. Atp:Didp Phosphotransferase (EC 2.7.4.6), encoded by plul:FOB45_20360.
- dITP + H2O → dIMP + PPi + 2 H+ in the cytosol. 2'-Deoxyinosine-5'-triphosphate pyrophosphohydrolase (EC 3.6.1.-, 3.6.1.19), encoded by plul:FOB45_09920 or plul:FOB45_13480 or gct:GC56T3_0826 or noh:G5V57_13955.
- ATP + L-Aspartate + 5'-Phosphoribosyl-4-carboxy-5-aminoimidazole → ADP + Phosphate + 2 H+ + SAICAR in the cytosol. Phosphoribosylaminoimidazole-Succinocarboxamide Synthetase (EC 6.3.2.6), encoded by plul:FOB45_11140.
- ATP + GTP ⇌ AMP + 2 H+ + Guanosine 5'-triphosphate,3'-diphosphate in the cytosol. Gtp Diphosphokinase (EC 2.7.6.5), encoded by plul:FOB45_24760 or plul:FOB45_19715.
- Guanosine 5'-triphosphate,3'-diphosphate + H2O → Guanosine 3',5'-bis(diphosphate) + Phosphate + H+ in the cytosol. Guanosine-5'-Triphosphate,3'-Diphosphate Pyrophosphatase (EC 3.6.1.11, 3.6.1.40), encoded by cthi:THC_1650 or tid:Thein_0147 or plul:FOB45_23540 or tav:G4V39_10830.
- H2O + Guanosine 3',5'-bis(diphosphate) → PPi + GDP in the cytosol. Guanosine-3',5'-bis(diphosphate) 3'-pyrophosphohydrolase (EC 3.1.7.2), encoded by plul:FOB45_24760.
- 5-Amino-4-imidazolecarboxyamide + PRPP → AICAR + PPi + H+ in the cytosol. 1-(5'-Phosphoribosyl)-5-Amino-4-Imidazolecarboxamide:Pyrophosphate Phosphoribosyltransferase (EC 2.4.2.7), encoded by syf:Synpcc7942_2454.